AGORA2 Bacillus atrophaeus str Dugway: Methionine and cysteine metabolism
Organism: Bacillus atrophaeus str Dugway
34 reactions and 54 genes.

- D-Cysteine + H2O => Hydrogen sulfide + Ammonium + Pyruvate in the cytosol. D-cysteine desulfhydrase (EC 4.4.1.15), encoded by WP_003327639.1 or BATR_RS16170.
- O-Acetyl-L-serine + Hydrogen sulfide => Acetate + L-cysteine + H+ in the cytosol. cysteine synthase (EC 2.5.1.47), encoded by 882453.3.1496_8.peg or 882453.3.2951_5.peg or 882453.3.73_5.peg. MetaNetX MNXR30965.
- O-Acetyl-L-homoserine + Reduced thioredoxin + thiosulfate(2-) <=> Acetate + H+ + L-homocysteine + Sulfite + Oxidized thioredoxin in the cytosol. O-Acetyl-L-homoserine acetate-lyase (EC 2.5.1.49), encoded by BATR_RS07830. MetaNetX MNXR93985.
- O-Acetyl-L-serine + Reduced thioredoxin + thiosulfate(2-) <=> Acetate + L-cysteine + H+ + Sulfite + Oxidized thioredoxin in the cytosol. cysteine synthase (Thiosulfate) (EC 2.5.1.47), encoded by WP_003325337.1 or BATR_RS00365 or BATR_RS13885. MetaNetX MNXR82091.
- L-cysteine + H2O => Hydrogen sulfide + Ammonium + Pyruvate in the cytosol. Cysteine Desulfhydrase (EC 4.4.1.1), encoded by BATR_RS07070 or (BATR_RS07835 or BATR_RS00055 or WP_003327181.1). MetaNetX MNXR82085.
- O-Acetyl-L-homoserine + L-cysteine => Acetate + L-cystathionine + H+ in the cytosol. O-Acetyl-L-homoserine succinate-lyase (adding cysteine) (EC 2.5.1.48), encoded by 882453.3.1650.peg. MetaNetX MNXR79604.
- L-cystathionine + H2O => 2-Oxobutanoate + L-cysteine + Ammonium in the cytosol. Cystathionine G-Lyase (EC 4.4.1.1), encoded by BATR_RS07070. Rhea 14008; KEGG R01001; MetaNetX MNXR97012.
- H2O + O-Succinyl-L-homoserine <=> 2-Oxobutanoate + H+ + Ammonium + Succinate in the cytosol. O-succinylhomoserine lyase (elimination), reversible (EC 4.2.99.9), encoded by BATR_RS07830 or WP_003327530.1 or AAHT65_RS20570 or WP_003327529.1. MetaNetX MNXR84197.
- L-cysteine + O-Succinyl-L-homoserine <=> L-cystathionine + H+ + Succinate in the cytosol. O-succinylhomoserine lyase reversible (EC 4.2.99.9), encoded by WP_003327529.1 or AAHT65_RS20570 or BATR_RS07830 or WP_003327530.1. MetaNetX MNXR15065.
- L-cystathionine + H2O => L-homocysteine + Ammonium + Pyruvate in the cytosol. cystathionine b-lyase (EC 4.4.1.8), encoded by 882453.3.1651_18.peg. MetaNetX MNXR93712.
- S-Adenosyl-L-homocysteine + H2O <=> Adenosine + L-homocysteine in the cytosol. Adenosylhomocysteinase (EC 3.3.1.1), encoded by WP_003327145.1 or WP_003327129.1 or WP_003325058.1 or AAHT65_RS06580 or WP_003326602.1. MetaNetX MNXR578.
- L-homocysteine + L-serine => L-cystathionine + H2O in the cytosol. Cystathionine Beta-Synthase (EC 4.2.1.22), encoded by 882453.3.1496_8.peg or 882453.3.2951_5.peg or 882453.3.73_5.peg. Rhea 10115; KEGG R01290; MetaNetX MNXR97019.
- S-Adenosyl-L-methionine + L-homocysteine => S-Adenosyl-L-homocysteine + H+ + L-methionine in the cytosol. homocysteine S-methyltransferase (EC 2.1.1.10), encoded by 882453.3.1586.peg. MetaNetX MNXR2929.
- 5 Methyltetrahydropteroyltri L glutamate + S-Adenosyl-L-homocysteine + H+ <=> S-Adenosyl-L-methionine + Tetrahydropteroyltri L glutamate in the cytosol. Methyltransferase (EC 2.1.1.-), encoded by BATR_RS08495 or WP_003326294.1. MetaNetX MNXR29256.
- S-Adenosyl-L-methionine + DNA cytosine => S-Adenosyl-L-homocysteine + DNA 5-methylcytosine + H+ in the cytosol. S-Adenosyl-L-methionine DNA cytosine-5--methyltransferase, encoded by BATR_RS07085. MetaNetX MNXR59724.
- S-Adenosyl-L-homocysteine + H2O <=> Adenine + S-Ribosyl-L-homocysteine in the cytosol. S-adenosylhomocysteine nucleosidase reversible (EC 3.2.2.9), encoded by BATR_RS07080 and BATR_RS07080. MetaNetX MNXR579.
- S-Ribosyl-L-homocysteine => 4,5-dihydroxy-2,3-pentanedione + L-homocysteine in the cytosol. S-ribosylhomocysteine cleavage enzyme (EC 4.4.1.21), encoded by BATR_RS14205 or AAHT65_RS00955. MetaNetX MNXR4623.
- L-homocysteine + S-Methyl-L-methionine => H+ + 2 L-methionine in the cytosol. Homocysteine Methyltransferase (EC 2.1.1.10), encoded by WP_003327952.1 or BATR_RS07480. MetaNetX MNXR2930.
- ATP + H2O + L-methionine => S-Adenosyl-L-methionine + phosphate + Diphosphate in the cytosol. Methionine Adenosyltransferase (EC 2.5.1.6), encoded by BATR_RS14140. Rhea 21083; KEGG R00177; MetaNetX MNXR101407.
- 3 S-Adenosyl-L-methionine <=> 3 5-Methylthioadenosine + 4 H+ + Nicotianamine in the cytosol. S-adenosyl-L-methionine:S-adenosyl-L-methionine 3-amino-3-carboxypropyltransferase, encoded by BATR_RS13885 or BATR_RS00365 or WP_003325337.1.
- L-Methionine Sulfoxide + Reduced thioredoxin <=> H2O + L-methionine + Oxidized thioredoxin in the cytosol. L-methionine-S-oxide reductase, reversible (EC 1.8.4.13, 1.8.4.14), encoded by BATR_RS17175. MetaNetX MNXR83306.
- 5 Methyltetrahydropteroyltri L glutamate + L-homocysteine => L-methionine + Tetrahydropteroyltri L glutamate in the cytosol. 5 methyltetrahydropteroyltriglutamate homocysteine S methyltransferase (EC 2.1.1.14), encoded by 882453.3.1794_18.peg or 882453.3.630_20.peg or 882453.3.631_20.peg. MetaNetX MNXR7613.
- 3-mercaptopyruvate + Sulfite => Pyruvate + thiosulfate(2-) in the cytosol. 3-Mercaptopyruvate:Cyanide Sulfurtransferase (EC 2.8.1.2), encoded by BATR_RS13980. Rhea 21743; KEGG R03105.
- 2-Hydroxy-3-keto-5-methylthiopentenyl-1-phosphate => 2,3-diketo-5-methylthio-1-phosphopentane in the cytosol. 2-Hydroxy-3-keto-5-methylthiopentenyl-1-phosphate isomerase (EC 5.3.2.5), encoded by WP_003327322.1 or BATR_RS08705. MetaNetX MNXR20759.
- 2,3-diketo-5-methylthio-1-phosphopentane + H2O => 1,2-Dihydroxy-5-(Methylthio)Pent-1-En-3-One + H+ + phosphate in the cytosol. Acireductone Synthase (Homo Sapiens), encoded by WP_003327321.1 or BATR_RS08710. MetaNetX MNXR71471.
- 1,2-Dihydroxy-5-(Methylthio)Pent-1-En-3-One + O2 => 2-keto-4-methylthiobutyrate + Formate + H+ in the cytosol. Acireductone Dixoygenase 1 (Homo Sapiens), encoded by BATR_RS08720. MetaNetX MNXR81721.
- 2-keto-4-methylthiobutyrate + L-glutamate => 2-Oxoglutarate + L-methionine in the cytosol. 2-keto-4-methylthiobutyrate transamination (EC 2.6.1.5, 2.6.1.57), encoded by BATR_RS08700. KEGG R07396; MetaNetX MNXR95923.
- Acetyl-CoA + L-homoserine <=> O-Acetyl-L-homoserine + CoA in the cytosol. homoserine O-trans-acetylase (EC 2.3.1.31), encoded by 882453.3.4044.peg. MetaNetX MNXR3046.
- L-homoserine + Succinyl-CoA => CoA + O-Succinyl-L-homoserine in the cytosol. homoserine O-succinyltransferase (EC 2.3.1.46), encoded by 882453.3.3692.peg. MetaNetX MNXR3051.
- 3-Mercaptolactate + NAD+ <=> H+ + 3-mercaptopyruvate + NADH in the cytosol. 3-Mercaptolactate:NAD+ Oxidoreductase (EC 1.1.1.27), encoded by WP_003328025.1 or BATR_RS10250. MetaNetX MNXR69411.
- hydrogen cyanide + 3-mercaptopyruvate => H+ + Pyruvate + thiocyanate in the cytosol. 3-Mercaptopyruvate Sulfurtransferase (EC 2.8.1.2), encoded by BATR_RS13980. KEGG R03106; MetaNetX MNXR101422.
- Phosphoadenosine phosphosulfate + Reduced thioredoxin => 2 H+ + adenosine 3,5-bismonophosphate(4-) + Sulfite + Oxidized thioredoxin in the cytosol. RE3009C, encoded by (BATR_RS09710 or BATR_RS16180) and (BATR_RS16180 or BATR_RS09710). MetaNetX MNXR83571.
- Acetyl-CoA + L-serine => O-Acetyl-L-serine + CoA in the cytosol. Serine acetyltransferase (EC 2.3.1.30), encoded by 882453.3.1913_3.peg or 882453.3.3840_1.peg. MetaNetX MNXR4808.
- L-serine => Ammonium + Pyruvate in the cytosol. L-Serine Ammonia-Lyase Ec:4.3.1.17, encoded by BATR_RS09850 and BATR_RS09855. MetaNetX MNXR84190.

Genes: BATR_RS08495, WP_003326294.1, WP_003327145.1, WP_003327129.1, WP_003325058.1, AAHT65_RS06580, WP_003326602.1, BATR_RS07080, BATR_RS07830, BATR_RS07085, BATR_RS13885, BATR_RS00365, WP_003325337.1, WP_003327639.1, BATR_RS16170, BATR_RS07070, BATR_RS07835, BATR_RS00055, WP_003327181.1, 882453.3.1496_8.peg, 882453.3.2951_5.peg, 882453.3.73_5.peg, 882453.3.1651_18.peg, BATR_RS08720, WP_003327321.1, BATR_RS08710, 882453.3.1586.peg, WP_003327952.1, BATR_RS07480, WP_003327322.1, BATR_RS08705, BATR_RS13980, 882453.3.4044.peg, 882453.3.3692.peg, WP_003328025.1, BATR_RS10250, BATR_RS14140, 882453.3.1650.peg, BATR_RS17175, 882453.3.1794_18.peg, 882453.3.630_20.peg, 882453.3.631_20.peg, BATR_RS09710, BATR_RS16180, BATR_RS14205, AAHT65_RS00955, 882453.3.1913_3.peg, 882453.3.3840_1.peg, WP_003327529.1, AAHT65_RS20570, WP_003327530.1, BATR_RS08700, BATR_RS09850, BATR_RS09855